Pathway: Galactose metabolism - Paenibacillus sp. S02
KEGG pathway pasz00052
Organism: Paenibacillus sp. S02 (Prokaryotes > Bacteria > Bacilli > Paenibacillus)
Derived from the reference map by orthology, which does not show that the pathway is active here.
Only part of this genome's gene assignments is listed here.
Class: Metabolism > Carbohydrate metabolism

Galactose degradation, Leloir pathway, galactose => alpha-D-glucose-1P (module M00632, partly present):
Step 1: D-Galactose <=> alpha-D-Galactose (R10619, EC 5.1.3.3). Catalysed by aldose 1-epimerase: galM_1 (KAI36_02783), galM_2 (KAI36_04366).
Step 2: alpha-D-Galactose => alpha-D-Galactose 1-phosphate. ATP + alpha-D-Galactose <=> ADP + alpha-D-Galactose 1-phosphate (R01092, EC 2.7.1.6). Catalysed by galactokinase: galK_1 (KAI36_01076), galK_2 (KAI36_03997).
Step 3: alpha-D-Galactose 1-phosphate + UDP-glucose <=> UDP-alpha-D-galactose + D-Glucose 1-phosphate. Reaction R00955.
Step 4: UDP-alpha-D-galactose <=> UDP-glucose. UDP-glucose <=> UDP-alpha-D-galactose (R00291, EC 5.1.3.2). Catalysed by UDP-glucose 4-epimerase: galE (KAI36_03996), galE1 (KAI36_04247).

Further reactions:
  D-Tagatose 6-phosphate <=> D-Tagatose 1,6-bisphosphate. D-Tagatose 6-phosphate + ATP <=> D-Tagatose 1,6-bisphosphate + ADP (R03236, EC 2.7.1.11, 2.7.1.144). Catalysed by 6-phosphofructokinase 1: pfkA (KAI36_01826); tagatose 6-phosphate kinase: lacC_2 (KAI36_04952).
  D-Tagatose 6-phosphate <=> D-Tagatose 1,6-bisphosphate. CTP + D-Tagatose 6-phosphate <=> CDP + D-Tagatose 1,6-bisphosphate (R03237, EC 2.7.1.11). Catalysed by 6-phosphofructokinase 1: pfkA.
  D-Tagatose 6-phosphate <=> D-Tagatose 1,6-bisphosphate. UTP + D-Tagatose 6-phosphate <=> UDP + D-Tagatose 1,6-bisphosphate (R03238, EC 2.7.1.11). Catalysed by 6-phosphofructokinase 1: pfkA.
  D-Tagatose 6-phosphate <=> D-Tagatose 1,6-bisphosphate. ITP + D-Tagatose 6-phosphate <=> IDP + D-Tagatose 1,6-bisphosphate (R03239, EC 2.7.1.11). Catalysed by 6-phosphofructokinase 1: pfkA.
  Galactitol => Galactitol 1-phosphate. Galactitol + Protein N(pi)-phospho-L-histidine <=> Galactitol 1-phosphate + Protein histidine (R05570, EC 2.7.1.200). Catalysed by galactitol PTS system EIIA component: KAI36_04423; galactitol PTS system EIIB component: gatB_1 (KAI36_04429).
  D-Galactose <=> D-Tagatose (R13545, EC 5.3.1.4). Catalysed by L-arabinose isomerase: araA (KAI36_05345).
  Lactose => alpha-D-Glucose + D-Galactose. Lactose + H2O <=> alpha-D-Glucose + D-Galactose (R01678, EC 3.2.1.23). Catalysed by beta-galactosidase: cbgA (KAI36_00239), KAI36_00619, lacZ_2 (KAI36_05140).
  alpha-D-Glucose <=> alpha-D-Glucose 6-phosphate. ATP + alpha-D-Glucose <=> ADP + alpha-D-Glucose 6-phosphate (R01786, EC 2.7.1.2). Catalysed by glucokinase: glcK_1 (KAI36_00183), glcK_2 (KAI36_00355), glcK_3 (KAI36_01912).
  Galactan => D-Galactose. Galactan + H2O <=> D-Galactose + Galactan (R01105, EC 3.2.1.23). Catalysed by beta-galactosidase: cbgA, KAI36_00619, lacZ_2; beta-galactosidase: bgaA_1 (KAI36_00669), bgaP (KAI36_01974), bgaA_2 (KAI36_02514), bglY (KAI36_03333).
  alpha-D-Galactosyl-(1->3)-1D-myo-inositol <=> D-Galactose + myo-Inositol. alpha-D-Galactosyl-(1->3)-1D-myo-inositol + H2O <=> myo-Inositol + D-Galactose (R01194, EC 3.2.1.22). Catalysed by alpha-galactosidase: melA_1 (KAI36_01012), melA_2 (KAI36_01060); alpha-galactosidase: agaA_1 (KAI36_00565), agaA_2 (KAI36_00732), agaA_4 (KAI36_02475).
  Raffinose => Sucrose. Raffinose + H2O <=> D-Galactose + Sucrose (R01103, EC 3.2.1.22). Catalysed by alpha-galactosidase: melA_1, melA_2; alpha-galactosidase: agaA_1, agaA_2, agaA_4.
  Sucrose => D-Glucose + D-Fructose. Sucrose + H2O <=> D-Fructose + D-Glucose (R00801, EC 3.2.1.26). Catalysed by beta-fructofuranosidase: scrB_1 (KAI36_00290), scrB_2 (KAI36_01133), KAI36_02595, sacA_1 (KAI36_04414), sacA_2 (KAI36_04674).
  Raffinose => Melibiose. Raffinose + H2O <=> Melibiose + D-Fructose (R02410, EC 3.2.1.26). Catalysed by beta-fructofuranosidase: scrB_1, scrB_2, KAI36_02595, sacA_1, sacA_2.
  Melibiose => D-Galactose + D-Glucose. Melibiose + H2O <=> D-Galactose + D-Glucose (R01101, EC 3.2.1.22). Catalysed by alpha-galactosidase: melA_1, melA_2; alpha-galactosidase: agaA_1, agaA_2, agaA_4.
  Stachyose => D-Galactose + Raffinose. Stachyose + H2O <=> Raffinose + D-Galactose (R03634, EC 3.2.1.22). Catalysed by alpha-galactosidase: melA_1, melA_2; alpha-galactosidase: agaA_1, agaA_2, agaA_4.
  Stachyose => D-Gal alpha 1->6D-Gal alpha 1->6D-Glucose. Stachyose + H2O <=> D-Gal alpha 1->6D-Gal alpha 1->6D-Glucose + D-Fructose (R03635, EC 3.2.1.26). Catalysed by beta-fructofuranosidase: scrB_1, scrB_2, KAI36_02595, sacA_1, sacA_2.
  D-Gal alpha 1->6D-Gal alpha 1->6D-Glucose => Melibiose + D-Galactose. D-Gal alpha 1->6D-Gal alpha 1->6D-Glucose + H2O <=> D-Galactose + Melibiose (R05549, EC 3.2.1.22). Catalysed by alpha-galactosidase: melA_1, melA_2; alpha-galactosidase: agaA_1, agaA_2, agaA_4.
  D-Glucose 1-phosphate <=> UDP-glucose. UTP + D-Glucose 1-phosphate <=> Diphosphate + UDP-glucose (R00289, EC 2.7.7.9). Catalysed by UTP--glucose-1-phosphate uridylyltransferase: gtaB_1 (KAI36_00335), gtaB_2 (KAI36_01197), gtaB_3 (KAI36_04815).
  D-Glucose 1-phosphate <=> alpha-D-Glucose 6-phosphate (R00959, EC 5.4.2.2). Catalysed by phosphoglucomutase: pgcA (KAI36_04906).
  3-beta-D-Galactosyl-sn-glycerol <=> Glycerol + D-Galactose. 3-beta-D-Galactosyl-sn-glycerol + H2O <=> D-Galactose + Glycerol (R01104, EC 3.2.1.22). Catalysed by alpha-galactosidase: melA_1, melA_2; alpha-galactosidase: agaA_1, agaA_2, agaA_4.
  Epimelibiose <=> D-Mannose + D-Galactose. Epimelibiose + H2O <=> D-Mannose + D-Galactose (R01329, EC 3.2.1.22). Catalysed by alpha-galactosidase: melA_1, melA_2; alpha-galactosidase: agaA_1, agaA_2, agaA_4.
  Melibiitol <=> D-Sorbitol + D-Galactose. Melibiitol + H2O <=> D-Sorbitol + D-Galactose (R02926, EC 3.2.1.22). Catalysed by alpha-galactosidase: melA_1, melA_2; alpha-galactosidase: agaA_1, agaA_2, agaA_4.

Modules complete in this genome:
  UDP-Gal biosynthesis, Gal => UDP-Gal (M00554)
